aromatic biogenic amine degradation (bacteria) in an organism or community that the file does not name
Subsystem of bin.57 (ParkinsonLab/Chicken_microbiome), a genome-scale metabolic model of an organism or community that the file does not name. It holds 43 reactions and 2 genes.

1. 2,5-dioxopentanoate:NADP+ 5-oxidoreductase, EC 1.2.1.3, 1.1.1.70
   H2O + NADP + 2,5-Dioxopentanoate ⇌ 2 H+ + NADPH + 2-Oxoglutarate  (cytosol)
   Genes: k141_76473_3023_1683

2. Acetaldehyde:NAD+ oxidoreductase, EC 1.2.1.3, 1.1.1.70
   H2O + NAD + Acetaldehyde → 2 H+ + Acetate + NADH  (cytosol)
   Genes: k141_76473_3023_1683

3. 3-aminopropanal:NAD+ oxidoreductase, EC 1.2.1.3, 1.1.1.70
   2 H+ + NADH + beta-Alanine ⇌ H2O + NAD + 3-Aminopropanal  (cytosol)
   Genes: k141_76473_3023_1683

4. D-Glyceraldehyde:NAD+ oxidoreductase, EC 1.2.1.3, 1.1.1.70
   H2O + NAD + D-Glyceraldehyde → 2 H+ + NADH + Glycerate  (cytosol)
   Genes: k141_76473_3023_1683

5. 4-Aminobutyraldehyde:NAD+ oxidoreductase, EC 1.2.1.3, 1.1.1.70
   H2O + NADP + 4-Aminobutanal → 2 H+ + NADPH + GABA  (cytosol)
   Genes: k141_76473_3023_1683

6. Tryptamine:oxygen oxidoreductase(deaminating)(flavin-containing), EC 1.4.3.21, 1.4.3.4, 1.4.3.9
   H2O + O2 + Tryptamine → H2O2 + NH3 + Indoleacetaldehyde  (cytosol)
   Genes: k141_632065_1531_461

7. Indole-3-acetaldehyde:NAD+ oxidoreductase, EC 1.2.1.3, 1.1.1.70
   H2O + NAD + Indoleacetaldehyde ⇌ 2 H+ + NADH + Indoleacetate  (cytosol)
   Genes: k141_76473_3023_1683

8. Tyramine:oxygen oxidoreductase(deaminating)(flavin-containing), EC 1.4.3.21, 1.4.3.4, 1.4.3.9
   H2O + O2 + Tyramine → H2O2 + NH3 + 4-Hydroxyphenylacetaldehyde  (cytosol)
   Genes: k141_632065_1531_461

9. Aminoacetone:oxygen oxidoreductase(deaminating)(flavin-containing), EC 1.4.3.21, 1.4.3.4, 1.4.3.9
   H2O + O2 + Aminoacetone → H2O2 + NH3 + 2-Oxopropanal  (cytosol)
   Genes: k141_632065_1531_461

10. ALDEHYDE DEHYDROGENASE, EC 1.2.1.3, 1.1.1.70
   H2O + NAD + 2-Oxopropanal → 2 H+ + Pyruvate + NADH  (cytosol)
   Genes: k141_76473_3023_1683

11. 4-[(1R)-2-Amino-1-hydroxyethyl]-1,2-benzenediol:oxygen oxidoreductase(deaminating)(flavin-containing), EC 1.4.3.21, 1.4.3.4, 1.4.3.9
   H2O + O2 + Arterenol → H2O2 + NH3 + 3,4-Dihydroxymandelaldehyde  (cytosol)
   Genes: k141_632065_1531_461

12. 3,4-Dihydroxymandelaldehyde:NAD+ oxidoreductase, EC 1.2.1.3, 1.1.1.70
   H2O + NAD + 3,4-Dihydroxymandelaldehyde ⇌ 2 H+ + NADH + Dihydroxymandelic acid  (cytosol)
   Genes: k141_76473_3023_1683

13. 4-aminobutanal:NAD+ 1-oxidoreductase, EC 1.2.1.3, 1.1.1.70
   H2O + NAD + 4-Aminobutanal → 2 H+ + NADH + GABA  (cytosol)
   Genes: k141_76473_3023_1683

14. Phenethylamine:oxygen oxidoreductase (deaminating), EC 1.4.3.21, 1.4.3.4, 1.4.3.9
   H2O + O2 + Phenethylamine → H2O2 + NH3 + alpha-Tolualdehyde  (cytosol)
   Genes: k141_632065_1531_461

15. 5-Hydroxytryptamine:oxygen oxidoreductase(deaminating)(flavin-containing), EC 1.4.3.21, 1.4.3.4, 1.4.3.9
   H2O + O2 + Serotonin → H2O2 + NH3 + 5-Hydroxyindoleacetaldehyde  (cytosol)
   Genes: k141_632065_1531_461

16. 5-Hydroxyindoleacetaldehyde:NAD+ oxidoreductase, EC 1.2.1.3, 1.1.1.70
   H2O + NAD + 5-Hydroxyindoleacetaldehyde ⇌ 2 H+ + NADH + 5-Hydroxyindoleacetate  (cytosol)
   Genes: k141_76473_3023_1683

17. 4-[(1R)-1-Hydroxy-2-(methylamino)ethyl]-1,2-benzenediol:oxygen oxidoreductase(deaminating)(flavin-containing), EC 1.4.3.21, 1.4.3.4, 1.4.3.9
   H2O + O2 + L-Adrenaline → H2O2 + 3,4-Dihydroxymandelaldehyde + Methanamine  (cytosol)
   Genes: k141_632065_1531_461

18. 2-Propyn-1-al:NAD+ oxidoreductase, EC 1.2.1.3, 1.1.1.70
   H2O + NAD + 2-Propyn-1-al ⇌ 2 H+ + NADH + Propynoate  (cytosol)
   Genes: k141_76473_3023_1683

19. D-Glucuronolactone:NAD+ oxidoreductase, EC 1.2.1.3, 1.1.1.70
   2 H2O + NAD + Glucurone → 3 H+ + NADH + D-Glucarate  (cytosol)
   Genes: k141_76473_3023_1683

20. 4-Trimethylammoniobutanal:NAD+ 1-oxidoreductase, EC 1.2.1.3, 1.1.1.70
   H2O + NAD + 4-Trimethylammoniobutanal ⇌ 2 H+ + NADH + gamma-butyrobetaine  (cytosol)
   Genes: k141_76473_3023_1683

21. (S)-Methylmalonate semialdehyde:NAD+ oxidoreductase, EC 1.2.1.3, 1.1.1.70
   H2O + NAD + 3-Oxo-2-methylpropanoate ⇌ 2 H+ + NADH + Methylmalonate  (cytosol)
   Genes: k141_76473_3023_1683

22. N-Acetylputrescine:oxygen oxidoreductase(deaminating)(flavin-containing), EC 1.4.3.21, 1.4.3.4, 1.4.3.9
   H2O + O2 + N-Acetylputrescine → H2O2 + NH3 + N4-Acetylaminobutanal  (cytosol)
   Genes: k141_632065_1531_461

23. N4-Acetylaminobutanal:NAD+ oxidoreductase, EC 1.2.1.3, 1.1.1.70
   H2O + NAD + N4-Acetylaminobutanal ⇌ 2 H+ + NADH + 4-Acetamidobutanoate  (cytosol)
   Genes: k141_76473_3023_1683

24. Imidazole acetaldehyde:NAD+ oxidoreductase, EC 1.2.1.3, 1.1.1.70
   H2O + NAD + Imidazole acetaldehyde ⇌ 2 H+ + NADH + 4-Imidazoleacetate  (cytosol)
   Genes: k141_76473_3023_1683

25. 4-(2-Aminoethyl)-1,2-benzenediol:oxygen oxidoreductase(deaminating)(flavin-containing), EC 1.4.3.21, 1.4.3.4, 1.4.3.9
   H2O + O2 + Dopamine → H2O2 + NH3 + Protocatechuatealdehyde  (cytosol)
   Genes: k141_632065_1531_461

26. 3,4-Dihydroxyphenylacetaldehyde:NAD+ oxidoreductase, EC 1.2.1.3, 1.1.1.70
   H2O + NAD + Protocatechuatealdehyde ⇌ 2 H+ + NADH + Homoprotocatechuate  (cytosol)
   Genes: k141_76473_3023_1683

27. 3alpha,7alpha-Dihydroxy-5beta-cholestan-26-al:NAD+ oxidoreductase, EC 1.2.1.3, 1.1.1.70
   H2O + NAD + 3alpha,7alpha-Dihydroxy-5beta-cholestan-26-al ⇌ 2 H+ + NADH + 3alpha,7alpha-Dihydroxy-5beta-cholestanate  (cytosol)
   Genes: k141_76473_3023_1683

28. N-Methylhistamine:oxygen oxidoreductase (deaminating) (copper-containing), EC 1.4.3.21, 1.4.3.4, 1.4.3.9
   H2O + O2 + 3-Methylhistamine → H2O2 + NH3 + Methylimidazoleacetaldehyde  (cytosol)
   Genes: k141_632065_1531_461

29. 3-Methoxytyramine:oxygen oxidoreductase (deaminating) (copper-containing), EC 1.4.3.21, 1.4.3.4, 1.4.3.9
   H2O + O2 + 3-Methoxytyramine → H2O2 + NH3 + 3-Methoxy-4-hydroxyphenylacetaldehyde  (cytosol)
   Genes: k141_632065_1531_461

30. L-Normetanephrine:oxygen oxidoreductase (deaminating) (copper-containing), EC 1.4.3.21, 1.4.3.4, 1.4.3.9
   H2O + O2 + L-Normetanephrine → H2O2 + NH3 + 3-Methoxy-4-hydroxyphenylglycolaldehyde  (cytosol)
   Genes: k141_632065_1531_461

31. 3-Methoxy-4-hydroxyphenylglycolaldehyde:NAD+ oxidoreductase, EC 1.2.1.3, 1.1.1.70
   H2O + NAD + 3-Methoxy-4-hydroxyphenylglycolaldehyde ⇌ 2 H+ + NADH + Vanillylmandelic acid  (cytosol)
   Genes: k141_76473_3023_1683

32. L-Metanephrine:oxygen oxidoreductase (deaminating) (flavin-containing), EC 1.4.3.21, 1.4.3.4, 1.4.3.9
   H2O + O2 + L-Metanephrine → H2O2 + Methanamine + 3-Methoxy-4-hydroxyphenylglycolaldehyde  (cytosol)
   Genes: k141_632065_1531_461

33. 3-Hydroxykynurenamine:oxygen oxidoreductase(deaminating)(flavin-containing), EC 1.4.3.21, 1.4.3.4, 1.4.3.9
   O2 + 3-Hydroxykynurenamine → H2O2 + NH3 + Quinoline-4,8-diol  (cytosol)
   Genes: k141_632065_1531_461

34. 5-Hydroxykynurenamine:oxygen oxidoreductase(deaminating)(flavin-containing), EC 1.4.3.21, 1.4.3.4, 1.4.3.9
   O2 + 5-Hydroxykynurenamine → H2O2 + NH3 + Quinoline-4,6-diol  (cytosol)
   Genes: k141_632065_1531_461

35. Chloroacetaldehyde:NAD+ oxidoreductase, EC 1.2.1.3, 1.1.1.70
   H2O + NAD + 2-Chloroethanal ⇌ 2 H+ + NADH + Chloroacetic acid  (cytosol)
   Genes: k141_76473_3023_1683

36. Aldehyde:NAD+ oxidoreductase, EC 1.2.1.3, 1.1.1.70
   H2O + NAD + Perillaldehyde ⇌ 2 H+ + NADH + Perillic acid  (cytosol)
   Genes: k141_76473_3023_1683

37. 1-octanal dehydrogenase (NAD+), EC 1.2.1.3, 1.1.1.70
   H2O + NAD + octanal ⇌ 2 H+ + NADH + octanoate  (cytosol)
   Genes: k141_76473_3023_1683

38. fatty aldehyde dehydrogenase, EC 1.2.1.3, 1.1.1.70
   H2O + NAD + 1-Octanal ⇌ 2 H+ + NADH + octanoate  (cytosol)
   Genes: k141_76473_3023_1683

39. didemethylcitalopram:oxygen oxidoreductase(deaminating)(flavin-containing), EC 1.4.3.21, 1.4.3.4, 1.4.3.9
   H2O + O2 + Didemethylcitalopram → H2O2 + NH3 + Citalopram aldehyde  (cytosol)
   Genes: k141_632065_1531_461

40. Citalopram:oxygen oxidoreductase(deaminating)(flavin-containing), EC 1.4.3.21, 1.4.3.4, 1.4.3.9
   H2O + O2 + Citalopram → H2O2 + Citalopram aldehyde + (CH3)2NH  (cytosol)
   Genes: k141_632065_1531_461

41. Demethylcitalopram:oxygen oxidoreductase(deaminating)(flavin-containing), EC 1.4.3.21, 1.4.3.4, 1.4.3.9
   H2O + O2 + Demethylcitalopram → H2O2 + Methanamine + Citalopram aldehyde  (cytosol)
   Genes: k141_632065_1531_461

42. aldehyde dehydrogenase, putative / antiquitin, putative, EC 1.2.1.3, 1.1.1.70
   H2O + NADP + Acetaldehyde → 2 H+ + NADPH + Acetate  (cytosol)
   Genes: k141_76473_3023_1683

43. 3-Butyn-1-al:NAD+ oxidoreductase, EC 1.2.1.3, 1.1.1.70
   H2O + NAD + 3-Butyn-1-al ⇌ 2 H+ + NADH + 3-Butynoate  (cytosol)
   Genes: k141_76473_3023_1683